One carbon pool by folate in Legionella pneumophila (strain Paris)
Subsystem of Path2Models BMID000000140605, a genome-scale metabolic model of Legionella pneumophila (strain Paris). It holds 21 reactions and 10 genes.
The model assigns no subsystems; reactions are grouped by the KEGG pathway of their KEGG reaction, so a group may be only a fragment of its pathway. Arrows are two-way because the pipeline did not curate directions.

1. 5,10-Methylenetetrahydrofolate:dUMP C-methyltransferase (MNXR5095_i), EC 2.1.1.45
   (6R)-5,10-methylenetetrahydrofolate + dUMP ⇌ dTMP + dihydrofolate(2-)  (intracellular)
   Genes: lpp2927

2. 5,6,7,8-tetrahydrofolate:NAD+ oxidoreductase (MNXR14705_i), EC 1.5.1.3
   H(+) + NADH(2-) + dihydrofolate(2-) ⇌ (6S)-5,6,7,8-tetrahydrofolate + NAD(+)  (intracellular)
   Genes: lpp0378

3. dihydrofolate:NAD+ oxidoreductase (MNXR14999_i), EC 1.5.1.3
   H(+) + NADH(2-) + folate ⇌ dihydrofolate(2-) + NAD(+)  (intracellular)
   Genes: lpp0378

4. 5,6,7,8-tetrahydrofolate:NADP+ oxidoreductase (MNXR1561_i), EC 1.5.1.3
   H(+) + dihydrofolate(2-) + NADPH ⇌ NADP(+) + (6S)-5,6,7,8-tetrahydrofolate  (intracellular)
   Genes: lpp0378

5. dihydrofolate:NADP+ oxidoreductase (MNXR2269_i), EC 1.5.1.3
   H(+) + NADPH + folate ⇌ dihydrofolate(2-) + NADP(+)  (intracellular)
   Genes: lpp0378

6. 5,10-methylenetetrahydrofolate:NADP+ oxidoreductase (MNXR3642_i), EC 1.5.1.5
   (6R)-5,10-methylenetetrahydrofolate + NADP(+) ⇌ (6R)-5,10-methenyltetrahydrofolate + NADPH  (intracellular)
   Genes: lpp1261

7. R04326 (MNXR15637_i), EC 2.1.2.2
   H2O + N(1)-(5-phospho-D-ribosyl)glycinamide(1-) + (6R)-5,10-methenyltetrahydrofolate ⇌ 2 H(+) + N(2)-formyl-N(1)-(5-phospho-D-ribosyl)glycinamide(2-) + (6S)-5,6,7,8-tetrahydrofolate  (intracellular)
   Genes: lpp1644

8. 10-Formyltetrahydrofolate:5'-phosphoribosylglycinamide formyltransferase (MNXR2551_i), EC 2.1.2.2
   H(+) + N(2)-formyl-N(1)-(5-phospho-D-ribosyl)glycinamide(2-) + (6S)-5,6,7,8-tetrahydrofolate ⇌ 10-formyltetrahydrofolate(2-) + N(1)-(5-phospho-D-ribosyl)glycinamide(1-)  (intracellular)
   Genes: lpp1644 or lpp0526

9. 10-Formyltetrahydrofolate:5'-phosphoribosyl-5-amino-4-imidazolecarboxamide formyltransferase (MNXR588_i), EC 2.1.2.3
   10-formyltetrahydrofolate(2-) + 5-amino-1-(5-phospho-D-ribosyl)imidazole-4-carboxamide(2-) ⇌ 5-formamido-1-(5-phospho-D-ribosyl)imidazole-4-carboxamide(2-) + (6S)-5,6,7,8-tetrahydrofolate  (intracellular)
   Genes: lpp0526 or lpp1644

10. 5,10-Methylenetetrahydrofolate:glycine hydroxymethyltransferase (MNXR2619_i), EC 2.1.2.1
   (6R)-5,10-methylenetetrahydrofolate + H2O + glycine ⇌ L-serine + (6S)-5,6,7,8-tetrahydrofolate  (intracellular)
   Genes: lpp0791 or lpp0132

11. S-aminomethyldihydrolipoylprotein:(6S)-tetrahydrofolate aminomethyltransferase (ammonia-forming) (MNXR55550_i), EC 2.1.2.10
   NH4(+) + dihydrolipoylprotein + (6R)-5,10-methylenetetrahydrofolate ⇌ (6S)-5,6,7,8-tetrahydrofolate + S(8)-aminomethyldihydrolipoylprotein  (intracellular)
   Genes: lpp0132 or lpp0791

12. 10-Formyltetrahydrofolate:L-methionyl-tRNA N-formyltransferase (MNXR55425_i), EC 2.1.2.9
   (6S)-5,6,7,8-tetrahydrofolate + N-formylmethionyl-tRNA(fMet) ⇌ 10-formyltetrahydrofolate(2-) + Met-tRNA(Met)  (intracellular)
   Genes: lpp2647

13. 5,10-Methenyltetrahydrofolate 5-hydrolase (decyclizing) (MNXR3641_i), EC 3.5.4.9, 6.3.4.3
   H2O + (6R)-5,10-methenyltetrahydrofolate ⇌ H(+) + 10-formyltetrahydrofolate(2-)  (intracellular)
   Genes: lpp1261

14. Formate:tetrahydrofolate ligase (ADP-forming) (MNXR2319_i), EC 3.5.4.9, 6.3.4.3
   ATP + formate + (6S)-5,6,7,8-tetrahydrofolate ⇌ 10-formyltetrahydrofolate(2-) + ADP + phosphate  (intracellular)
   Genes: lpp0526 or lpp1644

15. 5,6,7,8-tetrahydrofolate:NAD+ oxidoreductase (MNXR14706_i), EC 1.5.1.3
   2 H(+) + 2 NADH(2-) + folate ⇌ (6S)-5,6,7,8-tetrahydrofolate + 2 NAD(+)  (intracellular)
   Genes: lpp0378

16. 5,10-methylenetetrahydrofolate:NAD+ oxidoreductase (MNXR3643_i), EC 1.5.1.15, 1.5.1.5
   (6R)-5,10-methylenetetrahydrofolate + NAD(+) ⇌ NADH(2-) + (6R)-5,10-methenyltetrahydrofolate  (intracellular)
   Genes: lpp1261

17. 5-Formyltetrahydrofolate cyclo-ligase (ADP-forming) (MNXR55443_i), EC 6.3.3.2
   H(+) + ATP + 5-Formyltetrahydrofolate ⇌ H(+) + (6R)-5,10-methenyltetrahydrofolate + ADP + phosphate  (intracellular)
   Genes: lpp0643

18. S-Aminomethyldihydrolipoylprotein:(6S)-tetrahydrofolate aminomethyltransferase (ammonia-forming) (MNXR55428_i), EC 2.1.2.10
   H2O + (6R)-5,10-methenyltetrahydrofolate ⇌ H(+) + 5-Formyltetrahydrofolate  (intracellular)
   Genes: lpp0132

19. 5,6,7,8-tetrahydrofolate:NADP+ oxidoreductase (MNXR14707_i), EC 1.5.1.3
   2 H(+) + 2 NADPH + folate ⇌ 2 NADP(+) + (6S)-5,6,7,8-tetrahydrofolate  (intracellular)
   Genes: lpp0378

20. 5-Formiminotetrahydrofolate:L-glutamate N-formiminotransferase (MNXR32839_i), EC 2.1.2.5, 4.3.1.4
   L-glutamate + 5-formimidoyltetrahydrofolate(2-) ⇌ N-formimidoyl-L-glutamate(1-) + (6S)-5,6,7,8-tetrahydrofolate  (intracellular)
   Genes: lpp0764

21. 5,10-Methylenetetrahydrofolate:D-alanine 2-hydroxymethyltransferase (MNXR14750_i), EC 2.1.2.7
   D-alanine zwitterion + (6R)-5,10-methylenetetrahydrofolate + H2O ⇌ 2-methylserine zwitterion + (6S)-5,6,7,8-tetrahydrofolate  (intracellular)
   Genes: lpp0132 or lpp0791